1465490.0 (lanl/friendlyNets): Pentose phosphate pathway
Organism: Parafilimonas terrae
17 reactions and 33 genes.
The model file names no subsystems; reactions are grouped by the subsystem or pathway that their identifiers have in BiGG, VMH, KEGG or MetaCyc, so a group may be only a fragment of its pathway.

1. ATP:2-dehydro-3-deoxy-D-gluconate 6-phosphotransferase (rxn01123_c0), EC 2.7.1.178, 2.7.1.45
   ATP + 2-keto-3-deoxygluconate => ADP + H+ + 2-Keto-3-deoxy-6-phosphogluconate  (cytosol)
   Genes: MBE7198749.1 or MBE7201720.1

2. 2-dehydro-3-deoxy-D-gluconate-6-phosphate D-glyceraldehyde-3-phosphate-lyase (rxn03884_c0), EC 4.1.2.-, 4.1.2.14
   2-Keto-3-deoxy-6-phosphogluconate <=> Pyruvate + Glyceraldehyde3-phosphate  (cytosol)
   Genes: MBE7202217.1 or MBE7200328.1

3. sedoheptulose-7-phosphate:D-glyceraldehyde-3-phosphate glyceronetransferase (rxn01333_c0), EC 2.2.1.2
   Sedoheptulose7-phosphate + Glyceraldehyde3-phosphate <=> D-fructose-6-phosphate + D-Erythrose4-phosphate  (cytosol)
   Genes: MBE7203723.1

4. Sedoheptulose-7-phosphate:D-glyceraldehyde-3-phosphate glycolaldehyde transferase (rxn01200_c0), EC 2.2.1.1
   Glyceraldehyde3-phosphate + Sedoheptulose7-phosphate <=> ribose-5-phosphate + D-Xylulose5-phosphate  (cytosol)
   Genes: MBE7200994.1 or MBE7201398.1 or MBE7201136.1 or MBE7200993.1 or MBE7201397.1

5. D-ribose-5-phosphate aldose-ketose-isomerase (rxn00777_c0), EC 5.3.1.6
   ribose-5-phosphate <=> D-Ribulose5-phosphate  (cytosol)
   Genes: MBE7197236.1

6. D-Ribulose-5-phosphate 3-epimerase (rxn01116_c0), EC 5.1.3.1
   D-Ribulose5-phosphate <=> D-Xylulose5-phosphate  (cytosol)
   Genes: MBE7201304.1

7. D-Xylulose 5-phosphate D-glyceraldehyde-3-phosphate-lyase (adding phosphate; acetyl-phosphate-forming) (rxn01187_c0), EC 4.1.2.22, 4.1.2.9
   Phosphate + D-Xylulose5-phosphate => H2O + Glyceraldehyde3-phosphate + Acetylphosphate  (cytosol)
   Genes: MBE7197763.1

8. D-arabino-hex-3-ulose-6-phosphate formaldehyde-lyase (D-ribulose-5-phosphate-forming) (rxn03643_c0), EC 4.1.2.43
   Formaldehyde + D-Ribulose5-phosphate => D-arabino-6-Phospho-hex-3-ulose  (cytosol)

9. D-arabino-hex-3-ulose-6-phosphate isomerase (rxn16622_c0), EC 5.3.1.27
   D-arabino-6-Phospho-hex-3-ulose => 6-O-phosphonato-beta-D-fructofuranose  (cytosol)

10. ATP:D-ribose-5-phosphate diphosphotransferase (rxn00770_c0), EC 2.7.6.1
   ATP + ribose-5-phosphate <=> AMP + H+ + PRPP  (cytosol)
   Genes: MBE7203907.1

11. ATP:(R)-glycerate 2-phosphotransferase (rxn08647_c0), EC 2.7.1.-, 2.7.1.165, 2.7.1.31
   ATP + Glycerate => ADP + H+ + 2-Phospho-D-glycerate  (cytosol)
   Genes: MBE7196845.1

12. ATP:ribose-1,5-bisphosphate phosphotransferase (rxn04651_c0), EC 2.7.4.23
   Ribose 1,5-bisphosphate + ATP => ADP + H+ + PRPP  (cytosol)
   Genes: MBE7203186.1

13. D-Glucono-1,5-lactone lactonohydrolase (rxn01107_c0), EC 3.1.1.17
   Gluconolactone + H2O => H+ + GLCN  (cytosol)
   Genes: MBE7203037.1 or MBE7202292.1 or MBE7199679.1 or MBE7196464.1 or MBE7203539.1 or MBE7202585.1 or MBE7198736.1 or MBE7200197.1 or MBE7199673.1 or MBE7198964.1

14. D-Gluconate:(acceptor) 2-oxidoreductase (rxn01279_c0), EC 1.1.99.3
   FAD + H+ + GLCN <=> 2-Dehydro-D-gluconate + FADH2  (cytosol)
   Genes: MBE7202112.1 or MBE7202111.1

15. ATP:D-Gluconate 6-phosphotransferase (rxn01275_c0), EC 2.7.1.12
   ATP + GLCN => ADP + H+ + 6-Phospho-D-gluconate  (cytosol)
   Genes: MBE7204791.1 or MBE7204694.1

16. 6-Phospho-D-gluconate hydro-lyase(2-dehydro-3-deoxy-6-phospho-D-gluconate-forming) (rxn01477_c0), EC 4.2.1.12
   6-Phospho-D-gluconate => H2O + 2-Keto-3-deoxy-6-phosphogluconate  (cytosol)
   Genes: MBE7201072.1 or MBE7202216.1 or MBE7200329.1

17. 6-Phospho-D-gluconate hydro-lyase(2-dehydro-3-deoxy-6-phospho-D-gluconate-forming) (rxn15296_c0), EC 4.2.1.12
   6-Phospho-D-gluconate => H2O + 2-Dehydro-3-deoxy-D-galactonate 6-phosphate  (cytosol)
   Genes: MBE7201072.1 or MBE7202216.1 or MBE7200329.1